A KEGG organism pathway
Organism: Pseudonocardia dioxanivorans (Prokaryotes > Bacteria > Actinomycetota > Pseudonocardia) (part 2 of 2)
Derived from the reference map by orthology, which does not show that the pathway is active here.

## Reaction sequence 14 (genes listed for only part of it)
7) 1,4-Dihydroxy-2-naphthoyl-CoA => 1,4-Dihydroxy-2-naphthoate. Reaction R07262. No gene is listed for this step.
8) 1,4-Dihydroxy-2-naphthoate + all-trans-Polyprenyl diphosphate => Demethylmenaquinol. all-trans-Polyprenyl diphosphate + 1,4-Dihydroxy-2-naphthoate <=> Demethylmenaquinol + Diphosphate + CO2 (R10757, EC 2.5.1.74). Catalysed by 1,4-dihydroxy-2-naphthoate polyprenyltransferase: Psed_5602.
9) Demethylmenaquinol => Menaquinol. Demethylmenaquinol + S-Adenosyl-L-methionine <=> Menaquinol + S-Adenosyl-L-homocysteine (R09736, EC 2.1.1.163). Catalysed by demethylmenaquinone methyltransferase / 2-methoxy-6-polyprenyl-1,4-benzoquinol methylase: Psed_5571.

## Reaction sequence 15
1) L-Glutamine => Carbamoyl phosphate. 2 ATP + L-Glutamine + HCO3- + H2O <=> 2 ADP + Orthophosphate + L-Glutamate + Carbamoyl phosphate (R00575, EC 6.3.5.5). Catalysed by carbamoyl-phosphate synthase large subunit: Psed_3524; carbamoyl-phosphate synthase small subunit: Psed_3525.
2) Carbamoyl phosphate => N-Carbamoyl-L-aspartate. Carbamoyl phosphate + L-Aspartate <=> Orthophosphate + N-Carbamoyl-L-aspartate (R01397, EC 2.1.3.2). Catalysed by aspartate carbamoyltransferase catalytic subunit: Psed_3527.
3) N-Carbamoyl-L-aspartate => (S)-Dihydroorotate. (S)-Dihydroorotate + H2O <=> N-Carbamoyl-L-aspartate (R01993, EC 3.5.2.3). Catalysed by dihydroorotase: Psed_3526.
4) (S)-Dihydroorotate => Orotate. (S)-Dihydroorotate + Quinone <=> Orotate + Hydroquinone (R01868, EC 1.3.5.2). Catalysed by dihydroorotate dehydrogenase: Psed_0538.
5) Orotate + 5-Phospho-alpha-D-ribose 1-diphosphate => Orotidine 5'-phosphate. Orotidine 5'-phosphate + Diphosphate <=> Orotate + 5-Phospho-alpha-D-ribose 1-diphosphate (R01870, EC 2.4.2.10). Catalysed by orotate phosphoribosyltransferase: Psed_6540.
6) Orotidine 5'-phosphate => UMP. Orotidine 5'-phosphate <=> UMP + CO2 (R00965, EC 4.1.1.23). Catalysed by orotidine-5'-phosphate decarboxylase: Psed_3523.

## Reaction sequence 16 (genes listed for only part of it)
1) Sulfur-carrier protein => Adenylyl-[sulfur-carrier protein]. Reaction R07459. No gene is listed for this step.
2) Adenylyl-[sulfur-carrier protein] => Thiocarboxy-[sulfur-carrier protein]. Reaction R07461. No gene is listed for this step.
3) New starting compound: Glycine => Iminoglycine. Glycine + Oxygen <=> Iminoglycine + Hydrogen peroxide (R07463, EC 1.4.3.19). Catalysed by glycine oxidase: Psed_5744.
4) 1-Deoxy-D-xylulose 5-phosphate + Iminoglycine + Thiocarboxy-[sulfur-carrier protein] => 2-[(2R,5Z)-2-Carboxy-4-methylthiazol-5(2H)-ylidene]ethyl phosphate. 1-Deoxy-D-xylulose 5-phosphate + Iminoglycine + Thiocarboxy-[sulfur-carrier protein] <=> 2-[(2R,5Z)-2-Carboxy-4-methylthiazol-5(2H)-ylidene]ethyl phosphate + Sulfur-carrier protein + 2 H2O (R10247, EC 2.8.1.10). Catalysed by thiazole synthase: Psed_5742.
5) 2-[(2R,5Z)-2-Carboxy-4-methylthiazol-5(2H)-ylidene]ethyl phosphate => 2-(2-Carboxy-4-methylthiazol-5-yl)ethyl phosphate. Reaction R09977. No gene is listed for this step.
6) New starting compound: Aminoimidazole ribotide => 4-Amino-2-methyl-5-(phosphooxymethyl)pyrimidine. Aminoimidazole ribotide + S-Adenosyl-L-methionine <=> 4-Amino-2-methyl-5-(phosphooxymethyl)pyrimidine + 5'-Deoxyadenosine + L-Methionine + Formate + CO (R03472, EC 4.1.99.17). Catalysed by phosphomethylpyrimidine synthase: Psed_6168.
7) 4-Amino-2-methyl-5-(phosphooxymethyl)pyrimidine => 4-Amino-5-hydroxymethyl-2-methylpyrimidine diphosphate. ATP + 4-Amino-2-methyl-5-(phosphooxymethyl)pyrimidine <=> ADP + 4-Amino-5-hydroxymethyl-2-methylpyrimidine diphosphate (R04509, EC 2.7.4.7). Catalysed by hydroxymethylpyrimidine/phosphomethylpyrimidine kinase: Psed_5700.
8) 4-Amino-5-hydroxymethyl-2-methylpyrimidine diphosphate + 2-(2-Carboxy-4-methylthiazol-5-yl)ethyl phosphate => Thiamin monophosphate. 4-Amino-5-hydroxymethyl-2-methylpyrimidine diphosphate + 2-(2-Carboxy-4-methylthiazol-5-yl)ethyl phosphate <=> Thiamin monophosphate + Diphosphate + CO2 (R10712, EC 2.5.1.3). Catalysed by thiamine-phosphate pyrophosphorylase: Psed_5745.
9) Thiamin monophosphate => Thiamin diphosphate. ATP + Thiamin monophosphate <=> ADP + Thiamin diphosphate (R00617, EC 2.7.4.16). Catalysed by thiamine-monophosphate kinase: Psed_4791.

## Reaction sequence 17 (genes listed for only part of it)
1) L-Tryptophan => L-Formylkynurenine. L-Tryptophan + Oxygen <=> L-Formylkynurenine (R00678, EC 1.13.11.11). Catalysed by tryptophan 2,3-dioxygenase: Psed_5079.
2) L-Formylkynurenine => L-Kynurenine. Reaction R01959. No gene is listed for this step.
3) L-Kynurenine => 3-Hydroxy-L-kynurenine. Reaction R01960. No gene is listed for this step.
4) 3-Hydroxy-L-kynurenine => 3-Hydroxyanthranilate. 3-Hydroxy-L-kynurenine + H2O <=> 3-Hydroxyanthranilate + L-Alanine (R02668, EC 3.7.1.3). Catalysed by kynureninase: Psed_5078.
5) 3-Hydroxyanthranilate => 2-Amino-3-carboxymuconate semialdehyde. Reaction R02665. No gene is listed for this step.
6) 2-Amino-3-carboxymuconate semialdehyde => Quinolinate. Quinolinate + H2O <=> 2-Amino-3-carboxymuconate semialdehyde (R04293). Non-enzymatic.
7) Quinolinate => Nicotinate D-ribonucleotide. Reaction R03348 (Psed_2847), as in step 3 of reaction sequence 5.
8) Nicotinate D-ribonucleotide => Deamino-NAD+. Reaction R03005 (Psed_2004), as in step 4 of reaction sequence 5.
9) Deamino-NAD+ => NAD+. Reaction R00257 (Psed_3784), as in step 5 of reaction sequence 5.

## Reaction sequence 18 (genes listed for only part of it)
1) GTP => (8S)-3',8-Cyclo-7,8-dihydroguanosine 5'-triphosphate. GTP + S-Adenosyl-L-methionine + Reduced acceptor <=> (8S)-3',8-Cyclo-7,8-dihydroguanosine 5'-triphosphate + 5'-Deoxyadenosine + L-Methionine + Acceptor (R09394, EC 4.1.99.22). Catalysed by GTP 3',8-cyclase: Psed_5660.
2) (8S)-3',8-Cyclo-7,8-dihydroguanosine 5'-triphosphate => Precursor Z. (8S)-3',8-Cyclo-7,8-dihydroguanosine 5'-triphosphate + H2O <=> Precursor Z + Diphosphate (R11372, EC 4.6.1.17). Catalysed by cyclic pyranopterin monophosphate synthase: Psed_5733.
3) Precursor Z => Molybdopterin. Precursor Z + 2 Thiocarboxy-[sulfur-carrier protein] <=> Molybdopterin + 2 Sulfur-carrier protein (R09395, EC 2.8.1.12). Catalysed by molybdopterin synthase catalytic subunit: Psed_5735.
4) Molybdopterin => Adenylated molybdopterin. Reaction R09726. No gene is listed for this step.
5) Adenylated molybdopterin => Molybdoenzyme molybdenum cofactor. Adenylated molybdopterin + Molybdate <=> Molybdoenzyme molybdenum cofactor + AMP + H2O (R09735, EC 2.10.1.1). Catalysed by molybdopterin molybdotransferase: Psed_0799, Psed_1359, Psed_5714.

## Reaction sequence 19 (genes listed for only part of it)
1) Tetrahydrofolate => 5,10-Methylenetetrahydrofolate. 5,10-Methylenetetrahydrofolate + Glycine + H2O <=> Tetrahydrofolate + L-Serine (R00945, EC 2.1.2.1). Catalysed by glycine hydroxymethyltransferase: Psed_1674, Psed_2550.
2) 5,10-Methylenetetrahydrofolate <=> 5,10-Methenyltetrahydrofolate. 5,10-Methylenetetrahydrofolate + NADP+ <=> 5,10-Methenyltetrahydrofolate + NADPH (R01220, EC 1.5.1.5). Catalysed by methylenetetrahydrofolate dehydrogenase (NADP+) / methenyltetrahydrofolate cyclohydrolase: Psed_2098, Psed_4021, Psed_4923, Psed_5314.
3) 5,10-Methenyltetrahydrofolate <=> 10-Formyltetrahydrofolate. 5,10-Methenyltetrahydrofolate + H2O <=> 10-Formyltetrahydrofolate + H+ (R01655, EC 3.5.4.9). Catalysed by methylenetetrahydrofolate dehydrogenase (NADP+) / methenyltetrahydrofolate cyclohydrolase: Psed_2098, Psed_4021, Psed_4923, Psed_5314.
4) 10-Formyltetrahydrofolate => Tetrahydrofolate. Reaction R00943. No gene is listed for this step.

## Further reactions
* Cobalt-sirohydrochlorin => Cobalt-factor III. Cobalt-sirohydrochlorin + S-Adenosyl-L-methionine <=> Cobalt-factor III + S-Adenosyl-L-homocysteine (R05808, EC 2.1.1.151). Catalysed by precorrin-2 C20-methyltransferase / precorrin-3B C17-methyltransferase: Psed_3020.
* Cobalt-precorrin 4 => Cobalt-precorrin 5A. Cobalt-precorrin 4 + S-Adenosyl-L-methionine <=> Cobalt-precorrin 5A + S-Adenosyl-L-homocysteine (R05810, EC 2.1.1.271). Catalysed by precorrin-4/cobalt-precorrin-4 C11-methyltransferase: Psed_3018.
* Cobalt-precorrin 5A => Cobalt-precorrin 5B. Cobalt-precorrin 5A + H2O <=> Cobalt-precorrin 5B + Acetaldehyde (R07772, EC 3.7.1.12). Catalysed by cobalt-precorrin 5A hydrolase: Psed_2726.
* Cobalt-precorrin 6 => Cobalt-dihydro-precorrin 6. Cobalt-precorrin 6 + NADH + H+ <=> Cobalt-dihydro-precorrin 6 + NAD+ (R05812, EC 1.3.1.106). Catalysed by precorrin-6A/cobalt-precorrin-6A reductase: Psed_3019.
* Cobalt-dihydro-precorrin 6 => Cobalt-precorrin 7. Cobalt-dihydro-precorrin 6 + S-Adenosyl-L-methionine <=> Cobalt-precorrin 7 + S-Adenosyl-L-homocysteine + CO2 (R07774, EC 2.1.1.196). Catalysed by precorrin-6B C5,15-methyltransferase / cobalt-precorrin-6B C5,C15-methyltransferase: Psed_3017.
* Cobalt-precorrin 7 => Cobalt-precorrin 8. Cobalt-precorrin 7 + S-Adenosyl-L-methionine <=> Cobalt-precorrin 8 + S-Adenosyl-L-homocysteine (R07775, EC 2.1.1.289). Catalysed by precorrin-6B C5,15-methyltransferase / cobalt-precorrin-6B C5,C15-methyltransferase: Psed_3017.
* Cobalt-precorrin 8 <=> Cobyrinate (R05814, EC 5.4.99.60). Catalysed by precorrin-8X/cobalt-precorrin-8 methylmutase: Psed_3021.
* Cobyrinate => Cob(II)yrinate a,c diamide. Cobyrinate + 2 L-Glutamine + 2 ATP + 2 H2O <=> Cob(II)yrinate a,c diamide + 2 L-Glutamate + 2 ADP + 2 Orthophosphate (R05815, EC 6.3.5.11). Catalysed by cobyrinic acid a,c-diamide synthase: Psed_2725.
* Malonyl-[acp] methyl ester => 3-Ketoglutaryl-[acp] methyl ester. Malonyl-[acp] methyl ester + Malonyl-[acyl-carrier protein] <=> 3-Ketoglutaryl-[acp] methyl ester + CO2 + Acyl-carrier protein (R10115, EC 2.3.1.179). Catalysed by 3-oxoacyl-[acyl-carrier-protein] synthase II: Psed_0508, Psed_2134.
* 3-Ketoglutaryl-[acp] methyl ester => 3-Hydroxyglutaryl-[acp] methyl ester. 3-Ketoglutaryl-[acp] methyl ester + NADPH + H+ <=> 3-Hydroxyglutaryl-[acp] methyl ester + NADP+ (R10116, EC 1.1.1.100). Catalysed by 3-oxoacyl-[acyl-carrier protein] reductase: Psed_1357, Psed_1361, Psed_1479, Psed_1810, Psed_2539, Psed_2674, Psed_3118, Psed_3224, Psed_3361, Psed_3724, Psed_3992, Psed_5495, Psed_5498, Psed_6173.
* Glutaryl-[acp] methyl ester => 3-Ketopimeloyl-[acp] methyl ester. Glutaryl-[acp] methyl ester + Malonyl-[acyl-carrier protein] <=> 3-Ketopimeloyl-[acp] methyl ester + CO2 + Acyl-carrier protein (R10119, EC 2.3.1.179). Catalysed by 3-oxoacyl-[acyl-carrier-protein] synthase II: Psed_0508, Psed_2134.
* 3-Ketopimeloyl-[acp] methyl ester => 3-Hydroxypimeloyl-[acp] methyl ester. 3-Ketopimeloyl-[acp] methyl ester + NADPH + H+ <=> 3-Hydroxypimeloyl-[acp] methyl ester + NADP+ (R10120, EC 1.1.1.100). Catalysed by 3-oxoacyl-[acyl-carrier protein] reductase: Psed_1357, Psed_1361, Psed_1479, Psed_1810, Psed_2539, Psed_2674, Psed_3118, Psed_3224, Psed_3361, Psed_3724, Psed_3992, Psed_5495, Psed_5498, Psed_6173.
* 4-Hydroxy-3-polyprenylbenzoate => 2-Polyprenylphenol. 2-Polyprenylphenol + CO2 <=> 4-Hydroxy-3-polyprenylbenzoate (R04985, EC 4.1.1.98). Catalysed by flavin prenyltransferase: Psed_5043.
* 2-Methoxy-6-all-trans-polyprenyl-1,4-benzoquinol => 5-Methoxy-2-methyl-3-(all-trans-polyprenyl)benzene-1,4-diol. S-Adenosyl-L-methionine + 2-Methoxy-6-all-trans-polyprenyl-1,4-benzoquinol <=> S-Adenosyl-L-homocysteine + 5-Methoxy-2-methyl-3-(all-trans-polyprenyl)benzene-1,4-diol (R09737, EC 2.1.1.201). Catalysed by demethylmenaquinone methyltransferase / 2-methoxy-6-polyprenyl-1,4-benzoquinol methylase: Psed_5571.
* D-Fructose 6-phosphate => D-Mannose 6-phosphate. D-Mannose 6-phosphate <=> D-Fructose 6-phosphate (R00772, EC 5.3.1.8). Catalysed by mannose-6-phosphate isomerase: Psed_5198.
* D-Mannose 1-phosphate => GDP-mannose. GTP + D-Mannose 1-phosphate <=> Diphosphate + GDP-mannose (R00885, EC 2.7.7.13). Catalysed by mannose-1-phosphate guanylyltransferase: Psed_5211.
* 7,8-Dihydroneopterin => 6-(Hydroxymethyl)-7,8-dihydropterin. 7,8-Dihydroneopterin <=> Glycolaldehyde + 6-(Hydroxymethyl)-7,8-dihydropterin (R03504, EC 4.1.2.25). Catalysed by 7,8-dihydroneopterin aldolase/epimerase/oxygenase: Psed_6124.
* 6-(Hydroxymethyl)-7,8-dihydropterin => Dihydropteroate. 6-(Hydroxymethyl)-7,8-dihydropterin + 4-Aminobenzoate <=> Dihydropteroate + H2O (R03066, EC 2.5.1.15). Catalysed by dihydropteroate synthase: Psed_1017, Psed_6125.
* 6-Hydroxymethyl-7,8-dihydropterin diphosphate => Dihydropteroate. 6-Hydroxymethyl-7,8-dihydropterin diphosphate + 4-Aminobenzoate <=> Diphosphate + Dihydropteroate (R03067, EC 2.5.1.15). Catalysed by dihydropteroate synthase: Psed_1017, Psed_6125.
* Dihydropteroate => Dihydrofolate. ATP + Dihydropteroate + L-Glutamate <=> ADP + Orthophosphate + Dihydrofolate (R02237, EC 6.3.2.12, 6.3.2.17). Catalysed by dihydrofolate synthase / folylpolyglutamate synthase: Psed_1974.
* D-Glucose 1-phosphate => UDP-glucose. UTP + D-Glucose 1-phosphate <=> Diphosphate + UDP-glucose (R00289, EC 2.7.7.9). Catalysed by UTP--glucose-1-phosphate uridylyltransferase: Psed_0798.
* UDP-glucose => UDP-glucuronate. UDP-glucose + H2O + 2 NAD+ <=> UDP-glucuronate + 2 NADH + 2 H+ (R00286, EC 1.1.1.22). Catalysed by UDPglucose 6-dehydrogenase: Psed_0143.
* L-Gulonate => L-Gulono-1,4-lactone. L-Gulono-1,4-lactone + H2O <=> L-Gulonate (R02933, EC 3.1.1.17). Catalysed by gluconolactonase: Psed_2683, Psed_2686.
* 2-Oxo-3-hydroxy-4-phosphobutanoate <=> O-Phospho-4-hydroxy-L-threonine. O-Phospho-4-hydroxy-L-threonine + 2-Oxoglutarate <=> 2-Oxo-3-hydroxy-4-phosphobutanoate + L-Glutamate (R05085, EC 2.6.1.52). Catalysed by phosphoserine aminotransferase: Psed_0609.
* Pyridoxine phosphate => Pyridoxal phosphate. Pyridoxine phosphate + Oxygen <=> Hydrogen peroxide + Pyridoxal phosphate (R00278, EC 1.4.3.5). Catalysed by pyridoxamine 5'-phosphate oxidase: Psed_0611.
* (2S)-2-Phospholactate => (2S)-Lactyl-2-diphospho-5'-guanosine. (2S)-2-Phospholactate + GTP <=> (2S)-Lactyl-2-diphospho-5'-guanosine + Diphosphate (R09397, EC 2.7.7.68). Catalysed by 2-phospho-L-lactate/phosphoenolpyruvate guanylyltransferase: Psed_1837.
* (2S)-Lactyl-2-diphospho-5'-guanosine + 7,8-Didemethyl-8-hydroxy-5-deazariboflavin => Coenzyme F420-0. 7,8-Didemethyl-8-hydroxy-5-deazariboflavin + (2S)-Lactyl-2-diphospho-5'-guanosine <=> Coenzyme F420-0 + GMP (R09398, EC 2.7.8.28). Catalysed by LPPG:FO 2-phospho-L-lactate transferase: Psed_1331, Psed_5208.
* Phosphoenolpyruvate => (2R)-O-Phospho-3-sulfolactate. (2R)-O-Phospho-3-sulfolactate <=> Sulfite + Phosphoenolpyruvate (R07476, EC 4.4.1.19). Catalysed by phosphosulfolactate synthase: Psed_1619, Psed_6288.
* 3-Aminopropanal => beta-Alanine. 3-Aminopropanal + NAD+ + H2O <=> beta-Alanine + NADH + H+ (R00904, EC 1.2.1.3). Catalysed by aldehyde dehydrogenase (NAD+): Psed_1800, Psed_1899, Psed_2161.
* 8-Amino-7-(carboxyamino)nonanoate => Dethiobiotin. 8-Amino-7-(carboxyamino)nonanoate + ATP <=> Dethiobiotin + ADP + Orthophosphate (R12934, EC 6.3.3.3). Catalysed by dethiobiotin synthetase: Psed_2838.
* L-Glutamate => gamma-L-Glutamyl-L-cysteine. ATP + L-Glutamate + L-Cysteine <=> ADP + Orthophosphate + gamma-L-Glutamyl-L-cysteine (R00894, EC 6.3.2.2). Catalysed by glutamate---cysteine ligase: Psed_3383.
* D-Ribose 5-phosphate + D-Glyceraldehyde 3-phosphate + L-Glutamine => Pyridoxal phosphate. D-Ribose 5-phosphate + D-Glyceraldehyde 3-phosphate + L-Glutamine <=> Pyridoxal phosphate + L-Glutamate + 3 H2O + Orthophosphate (R10089, EC 4.3.3.6). Catalysed by pyridoxal 5'-phosphate synthase pdxS subunit: Psed_3607; pyridoxal 5'-phosphate synthase pdxT subunit: Psed_3600.
* Chorismate => 4-Amino-4-deoxychorismate. Chorismate + L-Glutamine <=> 4-Amino-4-deoxychorismate + L-Glutamate (R01716, EC 2.6.1.85). Catalysed by para-aminobenzoate synthetase component II: Psed_0113; para-aminobenzoate synthetase / 4-amino-4-deoxychorismate lyase: Psed_3893.
* 4-Amino-4-deoxychorismate => 4-Aminobenzoate. 4-Amino-4-deoxychorismate <=> 4-Aminobenzoate + Pyruvate (R05553, EC 4.1.3.38). Catalysed by para-aminobenzoate synthetase / 4-amino-4-deoxychorismate lyase: Psed_3893.
* Phylloquinone => Phylloquinol. Phylloquinone + NADH + H+ <=> Phylloquinol + NAD+ (R03816, EC 1.6.5.2). Catalysed by NAD(P)H dehydrogenase (quinone): Psed_6450, Psed_6735.
* Heme => Heme O. Heme + H2O + trans,trans-Farnesyl diphosphate <=> Heme O + Diphosphate (R07411, EC 2.5.1.141). Catalysed by heme o synthase: Psed_3405.
* Heme O => Heme A. Heme O + H2O + 2 Acceptor <=> Heme A + 2 Reduced acceptor (R07412, EC 1.17.99.9). Catalysed by heme a synthase: Psed_3403.
* GTP => 7,8-Dihydroneopterin 3'-triphosphate. GTP + H2O <=> 7,8-Dihydroneopterin 3'-triphosphate + Formate (R00424, EC 3.5.4.16). Catalysed by GTP cyclohydrolase IA: Psed_3635, Psed_6126.
* 4-Methyl-5-(2-phosphooxyethyl)thiazole + 4-Amino-5-hydroxymethyl-2-methylpyrimidine diphosphate => Thiamin monophosphate. 4-Amino-5-hydroxymethyl-2-methylpyrimidine diphosphate + 4-Methyl-5-(2-phosphooxyethyl)thiazole <=> Diphosphate + Thiamin monophosphate (R03223, EC 2.5.1.3). Catalysed by thiamine-phosphate pyrophosphorylase: Psed_5745.
* Menaquinone => Menaquinol. Menaquinone + H+ + NADH <=> Menaquinol + NAD+ (R02964, EC 1.6.5.2). Catalysed by NAD(P)H dehydrogenase (quinone): Psed_6450, Psed_6735.
* NAD+ => NADP+. ATP + NAD+ <=> ADP + NADP+ (R00104, EC 2.7.1.23). Catalysed by NAD+ kinase: Psed_3819.
* Tetrahydrofolate <=> THF-L-glutamate. ATP + Tetrahydrofolate + L-Glutamate <=> ADP + Orthophosphate + THF-L-glutamate (R00942, EC 6.3.2.17). Catalysed by dihydrofolate synthase / folylpolyglutamate synthase: Psed_1974.
* Thiamine => 5-(2-Hydroxyethyl)-4-methylthiazole + 4-Amino-5-hydroxymethyl-2-methylpyrimidine. Thiamine + H2O <=> 4-Amino-5-hydroxymethyl-2-methylpyrimidine + 5-(2-Hydroxyethyl)-4-methylthiazole + H+ (R02133, EC 3.5.99.2). Catalysed by thiaminase (transcriptional activator TenA): Psed_5477.
* 4-Amino-5-hydroxymethyl-2-methylpyrimidine => 4-Amino-2-methyl-5-(phosphooxymethyl)pyrimidine. ATP + 4-Amino-5-hydroxymethyl-2-methylpyrimidine <=> ADP + 4-Amino-2-methyl-5-(phosphooxymethyl)pyrimidine (R03471, EC 2.7.1.49). Catalysed by hydroxymethylpyrimidine/phosphomethylpyrimidine kinase: Psed_5700.
* Enzyme N6-(dihydrolipoyl)lysine <=> Enzyme N6-(lipoyl)lysine. Enzyme N6-(dihydrolipoyl)lysine + NAD+ <=> Enzyme N6-(lipoyl)lysine + NADH + H+ (R07618, EC 1.8.1.4). Catalysed by dihydrolipoyl dehydrogenase: Psed_3308, Psed_4565.
* L-Methionine => S-Adenosyl-L-methionine. Orthophosphate + Diphosphate + S-Adenosyl-L-methionine <=> ATP + L-Methionine + H2O (R00177, EC 2.5.1.6). Catalysed by S-adenosylmethionine synthetase: Psed_2101, Psed_3439, Psed_6879.
* Nicotinamide => Nicotinate. Nicotinamide + H2O <=> Nicotinate + Ammonia (R01268, EC 3.5.1.19). Catalysed by nicotinamidase/pyrazinamidase: Psed_1504.
* Nicotinate => Nicotinate D-ribonucleotide. Nicotinate D-ribonucleotide + Diphosphate + ADP + Orthophosphate <=> Nicotinate + 5-Phospho-alpha-D-ribose 1-diphosphate + ATP + H2O + H+ (R01724, EC 6.3.4.21). Catalysed by nicotinate phosphoribosyltransferase: Psed_1505.
* Cob(I)alamin => Cobamide coenzyme. ATP + Cob(I)alamin <=> Triphosphate + Cobamide coenzyme (R01492, EC 2.5.1.17). Catalysed by cob(I)alamin adenosyltransferase: Psed_1688; cob(I)alamin adenosyltransferase: Psed_2724.
* 3-(4-Hydroxyphenyl)pyruvate => Homogentisate. 3-(4-Hydroxyphenyl)pyruvate + Oxygen <=> Homogentisate + CO2 (R02521, EC 1.13.11.27). Catalysed by 4-hydroxyphenylpyruvate dioxygenase: Psed_1410.
* L-Cysteine => [Enzyme]-S-sulfanylcysteine. [Enzyme]-cysteine + L-Cysteine <=> [Enzyme]-S-sulfanylcysteine + L-Alanine (R07460, EC 2.8.1.7). Catalysed by cysteine desulfurase: Psed_1775.
* THF-polyglutamate <=> THF-polyglutamate. ATP + THF-polyglutamate(n) + L-Glutamate <=> ADP + Orthophosphate + THF-polyglutamate(n+1) (R04241, EC 6.3.2.17). Catalysed by dihydrofolate synthase / folylpolyglutamate synthase: Psed_1974.

## Other genes on the map
* Psed_6123: 2-amino-4-hydroxy-6-hydroxymethyldihydropteridine pyrophosphokinase [K00950; EC 2.7.6.3]

This pathway is Biosynthesis of cofactors - Pseudonocardia dioxanivorans.
KEGG pathway pdx01240

## Modules complete in this genome
* Adenine ribonucleotide biosynthesis, IMP => ADP,ATP (M00049)
* Pyrimidine ribonucleotide biosynthesis, UMP => UDP/UTP,CDP/CTP (M00052)
* NAD biosynthesis, aspartate => quinolinate => NAD (M00115)
* Pantothenate biosynthesis, valine/L-aspartate => pantothenate (M00119)
* Coenzyme A biosynthesis, pantothenate => CoA (M00120)
* Cobalamin biosynthesis, cobyrinate a,c-diamide => cobalamin (M00122)
* Biotin biosynthesis, pimeloyl-ACP/CoA => biotin (M00123)
* Siroheme biosynthesis, glutamyl-tRNA => siroheme (M00846)
* Lipoic acid biosynthesis, plants and bacteria, octanoyl-ACP => dihydrolipoyl-E2/H (M00881)
* Heme biosynthesis, bacteria, glutamyl-tRNA => coproporphyrin III => heme (M00926)
* Pyridoxal phosphate biosynthesis, R5P + glyceraldehyde-3P + glutamine => pyridoxal-P (M00916)
